Lactobacillus paracasei subsp. paracasei Lpp70 (Tjmoutinho/Lactobacillus): Amino sugar and nucleotide sugar metabolism
Organism: Lacticaseibacillus paracasei subsp. paracasei Lpp70
11 reactions and 13 genes.
The model file names no subsystems; reactions are grouped by the subsystem or pathway that their identifiers have in BiGG, VMH, KEGG or MetaCyc, so a group may be only a fragment of its pathway.

reaction | equation | compartment | EC | gene rule | PMID
rxn01505_c: N-Acetyl-D-glucosamine 1-phosphate 1,6-phosphomutase | N-Acetyl-D-glucosamine 6-phosphate <=> N-Acetyl-D-glucosamine1-phosphate | cytosol | 5.4.2.3 | 1256198_._3_._peg_._1762 | -
rxn00293_c: UTP:N-acetyl-alpha-D-glucosamine-1-phosphate uridylyltransferase | UTP + N-Acetyl-D-glucosamine1-phosphate <=> PPi + UDP-N-acetylglucosamine | cytosol | 2.7.7.23 | (1256198_._3_._peg_._574 and 1256198_._3_._peg_._574) or 1256198_._3_._peg_._879 | -
rxn00295_c: UDP-N-acetyl-D-glucosamine 4-epimerase | UDP-N-acetylglucosamine <=> UDP-N-acetyl-D-galactosamine | cytosol | 5.1.3.2, 5.1.3.7 | 1256198_._3_._peg_._1637 or 1256198_._3_._peg_._204 | -
rxn00461_c: Phosphoenolpyruvate:UDP-N-acetyl-D-glucosamine 1-carboxyvinyl-transferase | UDP-N-acetylglucosamine + Phosphoenolpyruvate <=> Phosphate + UDP-N-acetylglucosamine enolpyruvate | cytosol | 2.5.1.7 | 1256198_._3_._peg_._1530 | -
rxn02285_c: UDP-N-acetylmuramate:NADP+ oxidoreductase | NADP + UDP-MurNAc <=> NADPH + H+ + UDP-N-acetylglucosamine enolpyruvate | cytosol | 1.1.1.158, 1.3.1.98 | 1256198_._3_._peg_._1580 | -
rxn00297_c: UDP-N-acetyl-D-glucosamine 2-epimerase | UDP-N-acetylglucosamine => UDP-N-acetyl-D-mannosamine | cytosol | 5.1.3.14 | - | -
rxn01484_c: N-Acetyl-D-glucosamine-6-phosphate amidohydrolase | H2O + N-Acetyl-D-glucosamine 6-phosphate <=> Acetate + D-Glucosamine phosphate | cytosol | 3.5.1.25 | 1256198_._3_._peg_._1113 or 1256198_._3_._peg_._1648 | -
rxn00552_c: D-glucosamine-6-phosphate aminohydrolase (ketol isomerizing) | H2O + D-Glucosamine phosphate => NH3 + D-fructose-6-phosphate | cytosol | 3.5.99.6 | 1256198_._3_._peg_._635 | -
rxn01485_c: D-Glucosamine 1-phosphate 1,6-phosphomutase | D-Glucosamine1-phosphate <=> D-Glucosamine phosphate | cytosol | 5.4.2.10 | 1256198_._3_._peg_._1503 or 1256198_._3_._peg_._2260 | -
rxn03638_c: Acetyl-CoA:D-glucosamine-1-phosphate N-acetyltransferase | Acetyl-CoA + D-Glucosamine1-phosphate => CoA + H+ + N-Acetyl-D-glucosamine1-phosphate | cytosol | 2.3.1.157 | 1256198_._3_._peg_._574 and 1256198_._3_._peg_._574 | -
rxn01455_c: ATP:D-galacturonate 1-phosphotransferase | ATP + D-Galacturonate <=> ADP + H+ + D-Galacturonate 1-phosphate | cytosol | 2.7.1.44 | 1256198_._3_._peg_._2607 | -